Pathway: Degradation of aromatic compounds - Eriocheir sinensis (Chinese mitten crab)
KEGG pathway esn01220
Organism: Eriocheir sinensis (Chinese mitten crab) (Eukaryotes > Animals > other Arthropods > Crustaceans)
Projected from a reference pathway through KEGG orthologs, so not all of it need apply to this organism.
Class: Pathway map

Reactions:
* epsilon-Caprolactone => 6-Hydroxyhexanoic acid. epsilon-Caprolactone + H2O <=> 6-Hydroxyhexanoic acid (R03751, EC 3.1.1.17). Catalysed by gluconolactonase: 126987125.
* 1-Hydroxymethylnaphthalene => 1-Naphthaldehyde. 1-Hydroxymethylnaphthalene + NAD+ <=> 1-Naphthaldehyde + NADH + H+ (R06917, EC 1.1.1.1). Catalysed by S-(hydroxymethyl)glutathione dehydrogenase / alcohol dehydrogenase: Fdh (126998655).
* (2-Naphthyl)methanol => 2-Naphthaldehyde. (2-Naphthyl)methanol + NAD+ <=> 2-Naphthaldehyde + NADH + H+ (R06927, EC 1.1.1.1). Catalysed by S-(hydroxymethyl)glutathione dehydrogenase / alcohol dehydrogenase: Fdh.
